Styrene degradation - Hydrogenophaga sp. SL48
KEGG pathway hyx00643
Organism: Hydrogenophaga sp. SL48 (Prokaryotes > Bacteria > Betaproteobacteria > Hydrogenophaga)
Projected from a reference pathway through KEGG orthologs, so not all of it need apply to this organism.
Only part of this genome's gene assignments is listed here.
Class: Metabolism > Xenobiotics biodegradation and metabolism

[Reactions]
* 4-Maleylacetoacetate <=> 4-Fumarylacetoacetate (R03181, EC 5.2.1.2). Catalysed by maleylacetoacetate isomerase: maiA (IM738_06455).
